Cardiolipin Biosynthesis CL(8:0/17:0/20:0/i-20:0) (SMP0664575)

Organism: Rattus norvegicus
Category: Metabolite Pathway / Metabolic
Propagated by homology from SMP0224065

Description:
Cardiolipin (CL) is an important component of the inner mitochondrial membrane where it constitutes about 20% of the total lipid composition. It is essential for the optimal function of numerous enzymes that are involved in mitochondrial energy metabolism (Wikipedia). Cardiolipin biosynthesis occurs mainly in the mitochondria, but there also exists an alternative synthesis route for CDP-diacylglycerol that takes place in the endoplasmic reticulum. This second route may supplement this pathway. All membrane-localized enzymes are coloured dark green in the image. First, dihydroxyacetone phosphate (or glycerone phosphate) from glycolysis is used by the cytosolic enzyme glycerol-3-phosphate dehydrogenase [NAD(+)] to synthesize sn-glycerol 3-phosphate. Second, the mitochondrial outer membrane enzyme glycerol-3-phosphate acyltransferase esterifies an acyl-group to the sn-1 position of sn-glycerol 3-phosphate to form 1-acyl-sn-glycerol 3-phosphate (lysophosphatidic acid or LPA). Third, the enzyme 1-acyl-sn-glycerol-3-phosphate acyltransferase converts LPA into phosphatidic acid (PA or 1,2-diacyl-sn-glycerol 3-phosphate) by esterifying an acyl-group to the sn-2 position of the glycerol backbone. PA is then transferred to the inner mitochondrial membrane to continue cardiolipin synthesis. Fourth, magnesium-dependent phosphatidate cytidylyltransferase catalyzes the conversion of PA into CDP-diacylglycerol. Fifth, CDP-diacylglycerol--glycerol-3-phosphate 3-phosphatidyltransferase synthesizes phosphatidylglycerophosphate (PGP). Sixth, phosphatidylglycerophosphatase and protein-tyrosine phosphatase dephosphorylates PGP to form phosphatidylglycerol (PG). Last, cardiolipin synthase catalyzes the synthesis of cardiolipin by transferring a phosphatidyl group from a second CDP-diacylglycerol to PG. It requires a divalent metal cation cofactor.

References:
PMID 15057822, PMID 22673903, PMID 15489334, PMID 15632090